Lactobacillus pantheris DSM 15945 = JCM 12539 = NBRC 106106 (Tjmoutinho/Lactobacillus), a genome-scale metabolic model of Lacticaseibacillus pantheris DSM 15945 = JCM 12539 = NBRC 106106: subsystems with one or two reactions
The model file names no subsystems; reactions are grouped by the subsystem or pathway that their identifiers have in BiGG, VMH, KEGG or MetaCyc, so a group may be only a fragment of its pathway.

Limonene and pinene degradation
- H2O + NAD + trans-2-Methyl-5-isopropylhexa-2,5-dienal ⇌ NADH + 2 H+ + trans-2-Methyl-5-isopropylhexa-2,5-dienoic acid in the cytosol. trans-2-Methyl-5-isopropylhexa-2,5-dienal dehydrogenase (EC 1.2.1.-), encoded by 1423783_._5_._peg_._1955.
- H2O + NAD + cis-2-Methyl-5-isopropylhexa-2,5-dienal ⇌ NADH + 2 H+ + cis-2-Methyl-5-isopropylhexa-2,5-dienoic acid in the cytosol. cis-2-Methyl-5-isopropylhexa-2,5-dienal dehydrogenase (EC 1.2.1.-), encoded by 1423783_._5_._peg_._1955.

S-adenosyl-L-methionine cycle I
- S-Ribosylhomocysteine → Homocysteine + 4-5-dihydroxy-2-3-pentanedione in the cytosol. S-ribosylhomocysteine lyase (EC 4.4.1.21), encoded by 1423783_._5_._peg_._1078.

homospermidine biosynthesis
- Putrescine + Spermidine ⇌ 1,3-Propanediamine + Homospermidine in the cytosol. Spermidine:putrescine 4-aminobutyltransferase (propane-1,3-diamine-forming) (EC 2.5.1.44, 2.5.1.45), encoded by 1423783_._5_._peg_._653.

glycerol-3-phosphate to cytochrome bo oxidase electron transfer
- Glycerol-3-phosphate + Ubiquinone-8 → Glycerone-phosphate + Ubiquinol-8 in the cytosol. sn-glycerol 3-phosphate:ubiquinone-8 oxidoreductase (EC 1.1.5.3, 1.1.99.5), encoded by 1423783_._5_._peg_._731.
- Glycerol-3-phosphate + 2-Demethylmenaquinone 8 → Glycerone-phosphate + 2-Demethylmenaquinol 8 in the cytosol. anaerobic glycerol-3-phosphate dehydrogenase (EC 1.1.5.3, 1.1.99.5), encoded by 1423783_._5_._peg_._731.

(aminomethyl)phosphonate degradation
- H2O + PPi → 2 Phosphate + H+ in the cytosol. diphosphate phosphohydrolase (EC 3.6.1.1), encoded by 1423783_._5_._peg_._258 or 1423783_._5_._peg_._2382.

Tropane, piperidine and pyridine alkaloid biosynthesis
- 2 Putrescine ⇌ NH3 + Homospermidine in the cytosol. Putrescine:putrescine 4-aminobutyltransferase (ammonia-forming) (EC 2.5.1.44), encoded by 1423783_._5_._peg_._653.

beta-Alanine metabolism
- H2O + N-Acetyl-beta-alanine ⇌ Acetate + beta-Alanine in the cytosol. N-Acetyl-beta-alanine amidohydrolase (EC 3.5.1.21), encoded by 1423783_._5_._peg_._2005.
- beta-Alanyl-CoA ⇌ NH3 + Acrylyl-CoA in the cytosol. beta-alanyl-CoA ammonia-lyase (acryloyl-CoA-forming) (EC 4.3.1.6), encoded by 1423783_._5_._peg_._1196.

Phosphonate and phosphinate metabolism
- CTP + Ciliatine ⇌ PPi + H+ + CMPciliatine in the cytosol. CTP:ethanolamine-phosphate cytidylyltransferase (EC 2.7.7.14), encoded by 1423783_._5_._peg_._575.
- Pyruvate + Ciliatine ⇌ L-Alanine + Phosphonoacetaldehyde in the cytosol. (2-Aminoethyl)phosphonate:pyruvate aminotransferase (EC 2.6.1.37), encoded by 1423783_._5_._peg_._1652.

Ascorbate and aldarate metabolism
- D-Mucic acid → H2O + 5-Dehydro-4-deoxy-D-glucarate in the cytosol. galactarate hydro-lyase (5-dehydro-4-deoxy-D-glucarate-forming) (EC 4.2.1.42), encoded by 1423783_._5_._peg_._65.
- Phosphate + H+ + GDP-L-galactose ⇌ GDP + L-Galactose 1-phosphate in the cytosol. rxn07493 (EC 2.7.7.-, 2.7.7.69), encoded by 1423783_._5_._peg_._212.

Taurine and hypotaurine metabolism
- ATP + Acetate ⇌ ADP + Acetylphosphate in the cytosol. ATP:acetate phosphotransferase (EC 2.7.2.1, 2.7.2.15), encoded by 1423783_._5_._peg_._1139 or 1423783_._5_._peg_._1722.
- Phosphate + Acetyl-CoA ⇌ CoA + Acetylphosphate in the cytosol. acetyl-CoA:phosphate acetyltransferase (EC 2.3.1.8), encoded by 1423783_._5_._peg_._2042.

Phenylalanine metabolism
- NAD + CoA + Acetaldehyde ⇌ NADH + Acetyl-CoA + H+ in the cytosol. acetaldehyde:NAD+ oxidoreductase (CoA-acetylating) (EC 1.2.1.10), encoded by 1423783_._5_._peg_._2139.

Fatty Acid Degradation
- 2 Acetyl-CoA ⇌ CoA + Acetoacetyl-CoA in the cytosol. Acetyl-CoA:acetyl-CoA C-acetyltransferase (EC 2.3.1.9), encoded by 1423783_._5_._peg_._1779 or 1423783_._5_._peg_._1779.
- NAD + 1-Alcohol ⇌ NADH + H+ + RCHO in the cytosol. primary_alcohol:NAD+ oxidoreductase (EC 1.1.1.1, 1.1.1.71), encoded by 1423783_._5_._peg_._2139 or 1423783_._5_._peg_._345 or 1423783_._5_._peg_._403.

Steroid biosynthesis
- S-Adenosyl-L-methionine + Cycloartenol ⇌ S-Adenosyl-homocysteine + H+ + 24-Methylenecycloartanol in the cytosol. rxn07312 (EC 2.1.1.41), encoded by 1423783_._5_._peg_._1756.
- S-Adenosyl-L-methionine + Zymosterol ⇌ S-Adenosyl-homocysteine + H+ + Fecosterol in the cytosol. S-Adenosyl-L-methionine:zymosterol C-methyltransferase (EC 2.1.1.41), encoded by 1423783_._5_._peg_._1756.

fructan biosynthesis
- 2 Sucrose ⇌ D-Glucose + 1F-beta-D-Fructosylsucrose in the cytosol. sucrose:sucrose 1'-beta-D-fructosyltransferase (EC 2.4.1.99), encoded by 1423783_._5_._peg_._146 or 1423783_._5_._peg_._40.

glycerol degradation I
- Glycerol [cytosol] ⇌ Glycerol [extracellular]. glycerol transport in/out via diffusion reversible, encoded by 1423783_._5_._peg_._2272 or 1423783_._5_._peg_._732 or 1423783_._5_._peg_._849.

citrate lyase activation
- ATP + Dephospho-CoA ⇌ Adenine + 2'-(5''-triphosphoribosyl)-3'-dephospho-CoA in the cytosol. ATP:3'-dephospho-CoA 5-triphosphoribosyltransferase (EC 2.4.2.52, 2.7.8.25), encoded by 1423783_._5_._peg_._1802.

Sphingolipid metabolism
- Neu5Ac + Cerebroside ⇌ H2O + GM4 in the cytosol. Acylneuraminyl hydrolase (EC 3.2.1.18), encoded by 1423783_._5_._peg_._200 or 1423783_._5_._peg_._683.

Lysine degradation
- L-3-Aminobutyryl-CoA ⇌ NH3 + H+ + Crotonyl-CoA in the cytosol. L-3-Aminobutyryl-CoA ammonia-lyase (EC 4.3.1.14), encoded by 1423783_._5_._peg_._2281.
- 2-Oxo-6-aminocaproate → H2O + H+ + delta1-Piperideine-2-carboxylate in the cytosol. 6-Amino-2-oxohexanoate cyclation, no gene assigned.

Inositol phosphate metabolism
- ATP + Inositol 1,3,4,6-tetrakisphosphate ⇌ ADP + Inositol 1,3,4,5,6-pentakisphosphate in the cytosol. ATP:1D-myo-inositol-1,3,4,6-tetrakisphosphate 5-phosphotransferase (EC 2.7.1.140), encoded by 1423783_._5_._peg_._1339 or 1423783_._5_._peg_._322.

Clavulanic acid biosynthesis
- L-Arginine + Glyceraldehyde3-phosphate ⇌ Phosphate + H+ + L-N2-(2-Carboxyethyl)arginine in the cytosol. rxn03762 (EC 2.5.1.66), encoded by 1423783_._5_._peg_._2251.

Riboflavin metabolism
- ATP + Riboflavin ⇌ ADP + FMN + H+ in the cytosol. ATP:riboflavin 5'-phosphotransferase (EC 2.7.1.26), encoded by 1423783_._5_._peg_._925 and 1423783_._5_._peg_._925.
- ATP + FMN → PPi + FAD in the cytosol. ATP:FMN adenylyltransferase (EC 2.7.7.2), encoded by 1423783_._5_._peg_._925 and 1423783_._5_._peg_._925.

Synthesis and degradation of ketone bodies
- H2O + Acetyl-CoA + Acetoacetyl-CoA → CoA + H+ + HMG-CoA in the cytosol. acetyl-CoA:acetoacetyl-CoA C-acetyltransferase (thioester-hydrolysing, carboxymethyl-forming) (EC 2.3.3.10, 4.1.3.5), encoded by 1423783_._5_._peg_._1777.

Arachidonic acid metabolism
- 2 GSH + 15(S)-HPETE ⇌ H2O + Oxidized glutathione + 15(S)-HETE in the cytosol. Glutathione: 15-HPETE oxidoreductase (EC 1.11.1.9), encoded by 1423783_._5_._peg_._903.
- 2 GSH + 5(S)-HPETE ⇌ H2O + Oxidized glutathione + 5-HETE in the cytosol. Glutathione: 5-HPETE oxidoreductase (EC 1.11.1.9), encoded by 1423783_._5_._peg_._903.

Ether lipid metabolism
- CMP + 2 H+ + Plasmenylethanolamine ⇌ CDPethanolamine + 1-Alkenyl-2-acylglycerol in the cytosol. rxn07261 (EC 2.7.8.1), encoded by 1423783_._5_._peg_._1444.
- CDPethanolamine + 1-Alkyl-2-acylglycerol ⇌ CMP + 2 H+ + 1-Alkyl-2-acylglycerophosphoethanolamine in the cytosol. CDPethanolamine:1-alkyl-2-acylglycerol ethanolaminephosphotransferase (EC 2.7.8.1), encoded by 1423783_._5_._peg_._1444.

superpathway of chorismate metabolism
- H2O + GTP → Formate + H+ + 7,8-Dihydroneopterin 3'-triphosphate in the cytosol. GTP 7,8-8,9-dihydrolase (EC 3.5.4.16), encoded by 1423783_._5_._peg_._899.
- 1-4-Dihydroxy-2-naphthoate + Farnesylfarnesylgeraniol → CO2 + PPi + 2-Demethylmenaquinol 8 in the cytosol. 1,4-dihydroxy-2-naphthoate octaprenyltransferase (EC 2.5.1.74), no gene assigned.

Polycyclic aromatic hydrocarbon degradation
- H2O + NAD + 1-Hydroxy-2-naphthaldehyde ⇌ NADH + 2 H+ + 1-Hydroxy-2-naphthoate in the cytosol. rxn03921 (EC 1.2.1.-), encoded by 1423783_._5_._peg_._1955.
- H2O + NAD + o-Formylbenzoic acid ⇌ NADH + 2 H+ + Phthalate in the cytosol. 2-formylbenzoate:NAD+ oxidoreductase (EC 1.2.1.78), encoded by 1423783_._5_._peg_._1955.

Chloroalkane and chloroalkene degradation
- NAD + trans-3-Chloro-2-propene-1-ol ⇌ NADH + H+ + 3-Chloroallyl aldehyde in the cytosol. trans-3-Chloro-2-propene-1-ol:NAD+ oxidoreductase (EC 1.1.1.1), encoded by 1423783_._5_._peg_._2139 or 1423783_._5_._peg_._345 or 1423783_._5_._peg_._403.
- NAD + cis-3-Chloro-2-propene-1-ol ⇌ NADH + H+ + cis-3-Chloroallyl aldehyde in the cytosol. cis-3-Chloro-2-propene-1-ol:NAD+ oxidoreductase (EC 1.1.1.1), encoded by 1423783_._5_._peg_._2139 or 1423783_._5_._peg_._345 or 1423783_._5_._peg_._403.

Flavone and flavonol biosynthesis
- S-Adenosyl-L-methionine + Apigenin ⇌ S-Adenosyl-homocysteine + H+ + Acacetin in the cytosol. S-Adenosyl-L-methionine:5,7,4'-trihydroxyflavone 4'-O-methyltransferase (EC 2.1.1.75), encoded by 1423783_._5_._peg_._1232.

Butanoate metabolism
- ACTN ⇌ (S)-Acetoin in the cytosol. (R)-Acetoin racemase (EC 5.1.2.4), encoded by 1423783_._5_._peg_._973.
- ATP + CoA + Acetoacetate → PPi + AMP + H+ + Acetoacetyl-CoA in the cytosol. Acetoacetate:CoA ligase (AMP-forming) (EC 6.2.1.16), encoded by 1423783_._5_._peg_._1063 or 1423783_._5_._peg_._1701.

rubber biosynthesis
- Isopentenyldiphosphate + Farnesyldiphosphate → PPi + H+ + trans,trans,cis-Geranylgeranyl diphosphate in the cytosol. Farnesyl diphosphate:Isopentenyl diphosphate farnesyl cistransferase (EC 2.5.1.-), encoded by 1423783_._5_._peg_._2032.

Nitrogen metabolism
- H2O + NADP + Nitrite ⇌ NADPH + H+ + Nitrate in the cytosol. nitrite:NADP+ oxidoreductase (EC 1.7.1.2, 1.7.1.3), encoded by 1423783_._5_._peg_._1108.

sophoraflavanone G biosynthesis
- DMAPP + Leachianone G ⇌ PPi + H+ + Sophoraflavanone G in the cytosol. dimethylallyl-diphosphate:leachianone-G 2''-dimethylallyltransferase (EC 2.5.1.71), encoded by 1423783_._5_._peg_._1867.

glycerol degradation V
- Phosphoenolpyruvate + Glycerone ⇌ Pyruvate + Glycerone-phosphate in the cytosol. Phosphoenolpyruvate:glycerone phosphotransferase (EC 2.7.1.121), encoded by 1423783_._5_._peg_._850 or 1423783_._5_._peg_._850 or 1423783_._5_._peg_._851 or (1423783_._5_._peg_._852 or 1423783_._5_._peg_._853).

heterolactic fermentation
- NAD + 6-Phospho-D-gluconate ⇌ NADH + CO2 + D-Ribulose5-phosphate in the cytosol. rxn11040 (EC 1.1.1.343, 1.1.1.44), encoded by 1423783_._5_._peg_._581.

Tryptophan metabolism
- H2O + NADP + 5-(2'-Formylethyl)-4,6-dihydroxypicolinate ⇌ NADPH + 2 H+ + 5-(2'-Carboxyethyl)-4,6-dihydroxypicolinate in the cytosol. rxn03366 (EC 1.2.1.-), encoded by 1423783_._5_._peg_._1955.
- H2O + NAD + 5-(2'-Formylethyl)-4,6-dihydroxypicolinate ⇌ NADH + 2 H+ + 5-(2'-Carboxyethyl)-4,6-dihydroxypicolinate in the cytosol. rxn03365 (EC 1.2.1.-), encoded by 1423783_._5_._peg_._1955.

ATP biosynthesis
- ADP [cytosol] + Phosphate [cytosol] + 4 H+ [extracellular] ⇌ H2O [cytosol] + ATP [cytosol] + 3 H+ [cytosol]. F(1)-ATPase (EC 3.6.3.14, 7.1.2.2), encoded by 1423783_._5_._peg_._1794 and 1423783_._5_._peg_._1795 and 1423783_._5_._peg_._1796 and 1423783_._5_._peg_._1797.

D-Alanine metabolism
- L-Alanine ⇌ D-Alanine in the cytosol. alanine racemase (EC 5.1.1.1), encoded by 1423783_._5_._peg_._1297 or 1423783_._5_._peg_._2094.
- ATP + 2 D-Alanine → ADP + Phosphate + H+ + Ala-Ala in the cytosol. D-AlanineD-Alanine ligase (ADP-forming) (EC 6.3.2.4), no gene assigned.

Citrate cycle (TCA cycle)
- L-Malate ⇌ H2O + Fumarate in the cytosol. (S)-malate hydro-lyase (fumarate-forming) (EC 4.2.1.2), encoded by 1423783_._5_._peg_._2326.

Lipopolysaccharide biosynthesis
- CTP + KDO → PPi + H+ + CMP-KDO in the cytosol. CTP:3-deoxy-D-manno-octulosonate cytidylyltransferase (EC 2.7.7.38), encoded by 1423783_._5_._peg_._2031.

superpathway of methylglyoxal degradation
- D-Lactate + Ubiquinone-8 → Pyruvate + Ubiquinol-8 in the cytosol. D-lactate dehydrogenase (EC 1.1.-.-, 1.1.2.4, 1.1.5.-), encoded by 1423783_._5_._peg_._1122 or 1423783_._5_._peg_._548.

dibenzothiophene desulfurization
- H2O + 2'-Hydroxybiphenyl-2-sulfinate ⇌ Sulfite + 2-Biphenylol in the cytosol. 2'-hydroxybiphenyl-2-sulfinate sulfohydrolase (EC 3.13.1.3), encoded by 1423783_._5_._peg_._516.

Carotenoid biosynthesis
- Violaxanthin ⇌ Neoxanthin in the cytosol. violaxanthin-neoxanthin isomerase (epoxide-opening) (EC 5.3.99.9), encoded by 1423783_._5_._peg_._1903 or 1423783_._5_._peg_._734.
- 9'-cis-Neoxanthin ⇌ 9-cis-Violaxanthin in the cytosol. violaxanthin-neoxanthin isomerase (epoxide-opening) (EC 5.3.99.9), encoded by 1423783_._5_._peg_._1903 or 1423783_._5_._peg_._734.

Cyanoamino acid metabolism
- (Z)-Phenylacetaldehyde oxime ⇌ H2O + Benzyl cyanide in the cytosol. (Z)-phenylacetaldehyde-oxime hydro-lyase (EC 4.99.1.7), encoded by 1423783_._5_._peg_._1297 or 1423783_._5_._peg_._2094.

Metabolism of xenobiotics by cytochrome P450
- NADH + H+ + Chloral hydrate ⇌ H2O + NAD + Trichloroethanol in the cytosol. Trichloroethanol:NAD+ oxidoreductase (EC 1.1.1.1), encoded by 1423783_._5_._peg_._2139 or 1423783_._5_._peg_._345 or 1423783_._5_._peg_._403.

Glycerolipid metabolism
- ATP + Glycerol ⇌ ADP + H+ + Glycerol-3-phosphate in the cytosol. ATP:glycerol 3-phosphotransferase (EC 2.7.1.30), encoded by 1423783_._5_._peg_._730.
- NAD + Glycerol ⇌ NADH + H+ + D-Glyceraldehyde in the cytosol. Glycerol:NAD+ oxidoreductase (EC 1.1.1.-, 1.1.1.1, 1.1.1.21), encoded by 1423783_._5_._peg_._2139 or 1423783_._5_._peg_._345 or 1423783_._5_._peg_._403.

Glycosphingolipid biosynthesis - ganglio series
- CMP-N-acetylneuraminate + GM3 ⇌ CMP + H+ + GD3 in the cytosol. CMP-N-acetylneuraminate:alpha-N-acetylneuraminyl-2,3-beta-D-galactoside alpha-2,8-N-acetylneuraminyltransferase (EC 2.4.99.8), encoded by 1423783_._5_._peg_._986.

Benzoate degradation
- H+ + 4-Carboxymuconolactone → CO2 + 3-oxoadipate-enol-lactone in the cytosol. 4-Carboxymuconolactone carboxy-lyase (EC 4.1.1.44), encoded by 1423783_._5_._peg_._772.
- H2O + NADP + CO2 + Quinol → NADPH + O2 + 2 H+ + 4-Hydroxybenzoate in the cytosol. 4-hydroxybenzoate,NADPH:oxygen oxidoreductase (1-hydroxylating, decarboxylating) (EC 1.14.13.64), no gene assigned.

L-methionine salvage from L-homocysteine
- Homocysteine + S-Methyl-L-methionine ⇌ 2 L-Methionine + H+ in the cytosol. S-methylmethionine homocysteine transmethylase (EC 2.1.1.10), encoded by 1423783_._5_._peg_._1682.

long-chain fatty acid activation
- ATP + CoA + ocdca → PPi + AMP + H+ + strcoa in the cytosol. acyl-coenzyme A ligase (EC 6.2.1.3), encoded by 1423783_._5_._peg_._1063 or 1423783_._5_._peg_._1701.
- ATP + CoA + Myristic acid → PPi + AMP + H+ + Myristoyl-CoA in the cytosol. acyl-coenzyme A ligase (EC 6.2.1.3), encoded by 1423783_._5_._peg_._1063 or 1423783_._5_._peg_._1701.

L-lysine biosynthesis V
- NADPH + H+ + N2-Acetyl-L-aminoadipyl-delta-phosphate → NADP + Phosphate + N2-Acetyl-L-aminoadipate semialdehyde in the cytosol. rxn04658 (EC 1.2.1.-), encoded by 1423783_._5_._peg_._1955.

Drug metabolism - other enzymes
- PRPP + 5-FU ⇌ PPi + 5-Fluorouridine monophosphate in the cytosol. 5-fluorouridine monophosphate:diphosphate phospho-alpha-D-ribosyl-transferase (EC 2.4.2.10), encoded by 1423783_._5_._peg_._557.
- H2O + H+ + 5'-Deoxy-5-fluorocytidine ⇌ NH3 + Doxifluridine in the cytosol. 5'-deoxy-5-fluorocytidine aminohydrolase (EC 3.5.4.5), encoded by 1423783_._5_._peg_._1468.

C5-Branched dibasic acid metabolism
- CO2 + 2-Oxobutyrate ⇌ H+ + Methyloxaloacetate in the cytosol. methyloxaloacetate carboxy-lyase (2-oxobutanoate-forming) (EC 4.1.1.3), encoded by 1423783_._5_._peg_._371.

Tyrosine metabolism
- O2 + 2 p-hydroxyphenylpyruvate ⇌ 2 CO2 + 2 4-Hydroxyphenylacetate in the cytosol. 4-Hydroxyphenylpyruvate:oxygen oxidoreductase (decarboxylating) (EC 1.2.3.13), encoded by 1423783_._5_._peg_._2305.
- NAD + 3,4-Dihydroxyphenylethyleneglycol ⇌ NADH + H+ + 3,4-Dihydroxymandelaldehyde in the cytosol. 3,4-Dihydroxyphenylethyleneglycol:NAD+ oxidoreductase (EC 1.1.1.1), encoded by 1423783_._5_._peg_._2139 or 1423783_._5_._peg_._345 or 1423783_._5_._peg_._403.

sedoheptulose bisphosphate bypass
- ATP + Sedoheptulose7-phosphate ⇌ ADP + H+ + Sedoheptulose 1,7-bisphosphate in the cytosol. ATP:Sedoheptulose 7-phosphate 1-phosphotransferase (EC 2.7.1.11), encoded by 1423783_._5_._peg_._1203 or 1423783_._5_._peg_._2133.

pentose phosphate pathway (oxidative branch) I
- NADP + D-glucose-6-phosphate ⇌ NADPH + H+ + 6-phospho-D-glucono-1-5-lactone in the cytosol. D-glucose-6-phosphate:NADP+ 1-oxidoreductase (EC 1.1.1.363, 1.1.1.49), encoded by 1423783_._5_._peg_._1186.

superpathway of pentose and pentitol degradation
- D-Arabinonate ⇌ H2O + 2-Dehydro-3-deoxy-D-xylonate in the cytosol. D-Arabinonate hydro-lyase (EC 4.2.1.5), encoded by 1423783_._5_._peg_._519.

L-leucine degradation I
- NAD + CoA + 4MOP → NADH + CO2 + Isovaleryl-CoA in the cytosol. 4-methyl-2-oxopentanoate:NAD+ oxidoreductase (CoA-mehtylpropanoylating) (EC 1.2.1.25), no gene assigned.

enterobacterial common antigen biosynthesis
- UDP-N-acetylglucosamine + Undecaprenylphosphate → UMP + Undecaprenyl diphospho N-acetyl-glucosamine in the cytosol. UDP-N-acetyl-D-glucosamine:undecaprenyl-phosphate N-acetyl-D-glucosamine phosphotransferase (EC 2.7.8.33), no gene assigned.

L-isoleucine degradation I
- NAD + CoA + 3MOP → NADH + CO2 + 2-Methylbutyryl-CoA in the cytosol. (S)-3-methyl-2-oxopentanoate:NAD+ 2-oxidoreductase (CoA-methylbutanoylating) (EC 1.2.1.-, 1.2.1.25), no gene assigned.

glycine betaine biosynthesis IV (from glycine)
- S-Adenosyl-homocysteine + H+ + BET → S-Adenosyl-L-methionine + Dimethylglycine in the cytosol. S-adenosyl-L-methionine:N,N-dimethylglycine N-methyltransferase (EC 2.1.1.-, 2.1.1.157, 2.1.1.161), no gene assigned.
- S-Adenosyl-homocysteine + H+ + Dimethylglycine → S-Adenosyl-L-methionine + Sarcosine in the cytosol. S-adenosyl-L-methionine:sarcosine N-methyltransferase (EC 2.1.1.-, 2.1.1.156, 2.1.1.157), no gene assigned.

poly(ribitol phosphate) wall teichoic acid biosynthesis I (B. subtilis)
- UDP-N-acetyl-D-mannosamine + Undecaprenyl diphospho N-acetyl-glucosamine → UDP + N-Acetyl-beta-D-mannosaminyl-1,4-N-acetyl-D- glucosaminyldiphosphoundecaprenol in the cytosol. UDP-N-acetyl-D-mannosamine:N-acetyl-beta-D-glucosaminyldiphosphoundecaprenol beta-1,4-N-acetylmannosaminyltransferase (EC 2.4.1.187), no gene assigned.